# Cardiolipin Biosynthesis CL(a-13:0/i-24:0/i-21:0/i-20:0)[rac] (SMP0536964)

Organism: Mus musculus
Category: Metabolite Pathway / Metabolic

## Description
Cardiolipin (CL) is an important component of the inner mitochondrial membrane where it constitutes about 20% of the total lipid composition. It is essential for the optimal function of numerous enzymes that are involved in mitochondrial energy metabolism (Wikipedia). Cardiolipin biosynthesis occurs mainly in the mitochondria, but there also exists an alternative synthesis route for CDP-diacylglycerol that takes place in the endoplasmic reticulum. This second route may supplement this pathway. All membrane-localized enzymes are coloured dark green in the image. First, dihydroxyacetone phosphate (or glycerone phosphate) from glycolysis is used by the cytosolic enzyme glycerol-3-phosphate dehydrogenase [NAD(+)] to synthesize sn-glycerol 3-phosphate. Second, the mitochondrial outer membrane enzyme glycerol-3-phosphate acyltransferase esterifies an acyl-group to the sn-1 position of sn-glycerol 3-phosphate to form 1-acyl-sn-glycerol 3-phosphate (lysophosphatidic acid or LPA). Third, the enzyme 1-acyl-sn-glycerol-3-phosphate acyltransferase converts LPA into phosphatidic acid (PA or 1,2-diacyl-sn-glycerol 3-phosphate) by esterifying an acyl-group to the sn-2 position of the glycerol backbone. PA is then transferred to the inner mitochondrial membrane to continue cardiolipin synthesis. Fourth, magnesium-dependent phosphatidate cytidylyltransferase catalyzes the conversion of PA into CDP-diacylglycerol. Fifth, CDP-diacylglycerol--glycerol-3-phosphate 3-phosphatidyltransferase synthesizes phosphatidylglycerophosphate (PGP). Sixth, phosphatidylglycerophosphatase and protein-tyrosine phosphatase dephosphorylates PGP to form phosphatidylglycerol (PG). Last, cardiolipin synthase catalyzes the synthesis of cardiolipin by transferring a phosphatidyl group from a second CDP-diacylglycerol to PG. It requires a divalent metal cation cofactor.

## Reactions among these elements
1. Dihydroxyacetone phosphate + NADH => Glycerol 3-phosphate + NAD; enzyme: Glycerol-3-phosphate dehydrogenase [NAD(+)], cytoplasmic (Gpd1)
2. Anteisotridecanoyl-CoA + Glycerol 3-phosphate => Coenzyme A + LysoPA(a-13:0/0:0); enzyme: Glycerol-3-phosphate acyltransferase
3. LysoPA(a-13:0/0:0) + Isotetracosanoyl-CoA => PA(a-13:0/i-24:0) + Coenzyme A; enzyme: 1-Acyl-sn-glycerol-3-phosphate acyltransferase epsilon
4. Cytidine triphosphate + PA(a-13:0/i-24:0) => Pyrophosphate + CDP-DG(a-13:0/i-24:0); enzyme: Phosphatidate cytidylyltransferase 2
5. CDP-DG(a-13:0/i-24:0) + Glycerol 3-phosphate => PGP(a-13:0/i-24:0) + Cytidine monophosphate; enzyme: CDP-diacylglycerol--glycerol-3-phosphate 3-phosphatidyltransferase, mitochondrial

## Proteins
Glycerol-3-phosphate dehydrogenase [NAD(+)], cytoplasmic (Gpd1, P13707); 1-Acyl-sn-glycerol-3-phosphate acyltransferase epsilon (Agpat5, Q9D1E8); Phosphatidate cytidylyltransferase 2 (Cds2, Q99L43); CDP-diacylglycerol--glycerol-3-phosphate 3-phosphatidyltransferase, mitochondrial (Pgs1, Q8BHF7); Phosphatidylglycerophosphatase and protein-tyrosine phosphatase 1 (Ptpmt1, Q66GT5)

## Metabolites
Anteisotridecanoyl-CoA; CDP-DG(a-13:0/i-24:0); CDP-DG(i-21:0/i-20:0); Cytidine monophosphate; Cytidine triphosphate; Dihydroxyacetone phosphate; Glycerol 3-phosphate; Isotetracosanoyl-CoA; LysoPA(a-13:0/0:0); NAD; NADH; PA(a-13:0/i-24:0); PG(16:0/16:0); PGP(a-13:0/i-24:0)

## References
PMID 3027100, PMID 3755721, PMID 3015943, PMID 1721057, PMID 16682971, PMID 16141072